Path2Models BMID000000141839: Benzoxazinoid biosynthesis
Organism: Escherichia coli O6:K15:H31 (strain 536 / UPEC)
1 reaction and 3 genes.
The model assigns no subsystems; reactions are grouped by the KEGG pathway of their KEGG reaction, so a group may be only a fragment of its pathway. Arrows are two-way because the pipeline did not curate directions.

1. (1S,2R)-1-C-(indol-3-yl)glycerol 3-phosphate D-glyceraldehyde-3-phosphate-lyase (MNXR5141_i), EC 4.1.2.8, 4.2.1.20
   indole + D-glyceraldehyde 3-phosphate <=> (1S,2R)-1-C-(indol-3-yl)glycerol 3-phosphate(2-)  (intracellular)
   Genes: ECP_1308 or MetaCyc_GIY5_1317_MONOMER or MetaCyc_GIY5_1318_MONOMER
   KEGG R02340